SRR9206141.asm1 (Gibbons-Lab/2021_microbiome_course_data): Citric Acid Cycle
Organism: an organism or community that the file does not name
16 reactions and 20 genes.
The model file names no subsystems; reactions are grouped by the subsystem or pathway that their identifiers have in BiGG, VMH, KEGG or MetaCyc, so a group may be only a fragment of its pathway.

- CoA + S Succinyldihydrolipoamide => Dihydrolipoamide + Succinyl-CoA in the cytosol. Oxoglutarate dehydrogenase (dihydrolipoamide S-succinyltransferase) (EC 2.3.1.61), encoded by k141_64_27.
- ATP + CoA + Succinate <=> ADP + Phosphate + Succinyl-CoA in the cytosol. Succinyl-CoA synthetase (ADP-forming) (EC 6.2.1.5), encoded by k141_130_78 or (k141_59_101 and k141_59_102).
- FADH2 + Fumarate => FAD + Succinate in the cytosol. FRD (EC 1.3.5.1), encoded by k141_130_73.
- Fumarate + Menaquinol 8 => Menaquinone 8 + Succinate in the cytosol. Fumarate reductase, encoded by k141_130_73.
- 2-Demethylmenaquinol 8 + Fumarate => 2-Demethylmenaquinone 8 + Succinate in the cytosol. Fumarate reductase (EC 1.3.99.1), encoded by k141_130_73.
- Fumarate + H2O <=> L-Malate in the cytosol. Fumarase (EC 4.2.1.2), encoded by k141_111_87 or k141_1_110.
- L-Malate + NAD+ <=> H+ + NADH + Oxaloacetate in the cytosol. Malate dehydrogenase (EC 1.1.1.299, 1.1.1.37), encoded by k141_36_36.
- Acetyl-CoA + H2O + Oxaloacetate => Citrate + CoA + H+ in the cytosol. Citrate synthase (EC 2.3.3.1, 2.3.3.16, 2.3.3.3), encoded by k141_58_4.
- Citrate <=> Isocitrate in the cytosol. Aconitate hydratase (EC 4.2.1.3), encoded by k141_58_6 or (k141_96_27 and k141_96_28).
- Cis-Aconitate + H2O <=> Isocitrate in the cytosol. Aconitase (half-reaction B, Isocitrate hydro-lyase) (EC 4.2.1.3), encoded by k141_58_6.
- Isocitrate + NADP+ <=> 2-Oxoglutarate + CO2 + NADPH in the cytosol. Isocitrate dehydrogenase (NADP) (EC 1.1.1.42), encoded by k141_58_5.
- 2-Oxoglutarate + CoA + NAD+ => CO2 + NADH + Succinyl-CoA in the cytosol. 2-Oxogluterate dehydrogenase (EC 1.2.1.52, 1.2.4.2, 1.8.1.4, 2.3.1.61), encoded by k141_130_75 or k141_53_3 or (k141_130_75 and k141_64_27).
- 2-Oxoglutarate + CoA + 2 Oxidized ferredoxin => CO2 + 2 Reduced ferredoxin + H+ + Succinyl-CoA in the cytosol. MNXR84838, encoded by k141_54_55 and k141_54_56.
- 2-Oxoglutarate + H+ => CO2 + Succinic semialdehyde in the cytosol. 2 oxoglutarate decarboxylase (EC 4.1.1.71), encoded by k141_144_59 or k141_65_289.
- Citrate <=> Cis-Aconitate + H2O in the cytosol. Aconitase (half-reaction A, Citrate hydro-lyase) (EC 4.2.1.3), encoded by k141_58_6.
- FADH2 + Fumarate => FAD + Succinate in the cytosol. Succinate dehydrogenase (EC 1.3.5.1), encoded by k141_130_73 or k141_32_68.

Genes: k141_58_6, k141_96_27, k141_96_28, k141_130_75, k141_53_3, k141_64_27, k141_58_4, k141_130_73, k141_111_87, k141_1_110, k141_58_5, k141_54_55, k141_54_56, k141_36_36, k141_144_59, k141_65_289, k141_32_68, k141_130_78, k141_59_101, k141_59_102